One subsystem of Clostridium difficile 630 (csbl/Jenior_CdifficileGENRE_2021), a genome-scale metabolic model of Clostridioides difficile 630: 5 reactions and 4 genes.
The model file names no subsystems; reactions are grouped by the subsystem or pathway that their identifiers have in BiGG, VMH, KEGG or MetaCyc, so a group may be only a fragment of its pathway.

- Acetyl-CoA + 4-Hydroxybutanoate <=> Acetate + 4-Hydroxybutyryl-CoA in the cytosol. acetyl-CoA: 4-hydroxybutanoate CoA transferase (EC 2.8.3.-), encoded by 272563.8.peg.2456.
- ADP + Phosphate + H+ + Isobutyryl-CoA => ATP + CoA + Isobutyrate in the cytosol. Phosphate butyryltransferase, encoded by 272563.8.peg.128.
- ADP + Phosphate + H+ + 2-Methylbutyryl-CoA => ATP + CoA + 2-Methylbutyrate in the cytosol. Phosphate butyryltransferase, encoded by 272563.8.peg.128.
- Phosphate + Butyryl-CoA <=> CoA + Butanoylphosphate in the cytosol. Phosphate butyrltransferase (EC 2.3.1.19), encoded by 272563.8.peg.128.
- ADP + Butanoylphosphate => ATP + Butyrate in the cytosol. ATP:butanoate 1-phosphotransferase (EC 2.7.2.7), encoded by 272563.8.peg.129 or 272563.8.peg.2496.

Genes: 272563.8.peg.2456, 272563.8.peg.129, 272563.8.peg.2496, 272563.8.peg.128

Subsystem: Butanoate metabolism